One subsystem of reduced_model_ZeLa_P2_Bio146 (LewisLabUCSD/iCHO3K), a genome-scale metabolic model of an organism or community that the file does not name: 12 reactions and 21 genes.

- h2o + lactose <=> d-glucose + d-galactose in the cytosol. GapFill-R01100, encoded by Lct.
- atp c10h12n5o13p3 + d-galactose => H+ + adp c10h12n5o10p2 + alpha-d-galactose 1-phosphate in the cytosol. galactokinase, encoded by Galk1 or Galk2.
- H+ + Uridine 5'-triphosphate + alpha-d-galactose 1-phosphate <=> diphosphate + udpgalactose in the cytosol. BiGGRxn35 (EC 2.7.7.10, 2.7.7.64), encoded by Galt.
- udpglucose <=> udpgalactose in the cytosol. UDPglucose 4-epimerase (EC 5.1.3.2), encoded by Gale or LOC100759306.
- udpglucose + alpha-d-galactose 1-phosphate <=> d-glucose 1-phosphate + udpgalactose in the cytosol. UDPglucose--hexose-1-phosphate uridylyltransferase (EC 2.7.7.12), encoded by Galt.
- H+ + Uridine 5'-triphosphate + d-glucose 1-phosphate <=> diphosphate + udpglucose in the cytosol. UTP-glucose-1-phosphate uridylyltransferase, encoded by Ugp2.
- H+ + NADPH + d-galactose <=> NADP+ + galactitol in the cytosol. D-Galactose:NADP+ 1-oxidoreductase (EC 1.1.1.21), encoded by Akr1b1 or Akr1b8 or Akr1a1.
- atp c10h12n5o13p3 + d-tagatose => H+ + adp c10h12n5o10p2 + d-tagatofuranose 6-phosphate(2-) in the cytosol. Ketohexokinase, encoded by Khk.
- d-tagatofuranose 6-phosphate(2-) <=> dihydroxyacetone phosphate + d-glyceraldehyde in the cytosol. Fructose-Bisphosphate Aldolase, encoded by Aldoc or Aldob or Aldoa.
- h2o + lactose c12h22o11 => d-galactose + d-glucose in the extracellular space. b-galactosidase, extracellular (EC 3.2.1.108, 3.2.1.23), encoded by Lct or Glb1.
- h2o + lactose => d-galactose + d-glucose in the lysosome. b-galactosidase,lysosomal (EC 3.2.1.108, 3.2.1.23), encoded by (Ctsa and Glb1 and Galns and Neu1) or (Ctsa and Glb1).
- udpgalactose + d-glucose => H+ + udp c9h11n2o12p2 + lactose c12h22o11 in the Golgi apparatus. UDPgalactose:D-glucose 4-beta-D-galactosyltransferase, Golgi apparatus (EC 2.4.1.22), encoded by (B4galt1 and Lalba) or (B4galt2 and Lalba).

Genes: Galk1, Galk2, Akr1b1, Akr1b8, Akr1a1, Galt, Ugp2, Lct, Khk, Aldoc, Aldob, Aldoa, Glb1, Ctsa, Galns, Neu1, Gale, LOC100759306, B4galt1, Lalba, B4galt2

Subsystem: GALACTOSE METABOLISM